One subsystem of Model Exported from COBRA Toolbox (hongzhonglu/yeast_GEM_multi_omics_analysis), a genome-scale metabolic model of Saccharomyces cerevisiae S288C: 29 reactions and 3 genes.

reaction | equation | compartment | EC | gene rule | PMID
4-hydroxy-2-oxoglutarate transport | 4-hydroxy-2-oxoglutarate (s_0282) ⇌ 4-hydroxy-2-oxoglutarate (s_0284) | cytoplasm | - | - | -
acetylcarnitine transport | O-acetylcarnitine (s_1237) → O-acetylcarnitine (s_1235) | cytoplasm | - | - | -
AKG transporter, peroxisome | 2-oxoglutarate (s_0180) ⇌ 2-oxoglutarate (s_0184) | cytoplasm | - | - | -
aspartate-glutamate transporter | L-aspartate (s_0973) + L-glutamate (s_0995) ⇌ L-aspartate (s_0976) + L-glutamate (s_0991) | cytoplasm | - | - | -
carnitine transport | (R)-carnitine (s_0021) → (R)-carnitine (s_0024) | cytoplasm | - | - | -
carnitine-acetylcarnitine carrier | (R)-carnitine (s_0021) + O-acetylcarnitine (s_1237) → (R)-carnitine (s_0024) + O-acetylcarnitine (s_1235) | cytoplasm | - | - | -
CO2 transport | CO2 (s_0456) ⇌ CO2 (s_0462) | cytoplasm | - | - | -
coenzyme A transport | CoA (s_0534) ⇌ CoA (s_0529) | cytoplasm | - | - | -
diphosphate transport | diphosphate (s_0633) ⇌ diphosphate (s_0638) | cytoplasm | - | - | -
fatty acid transport | decanoate (s_0595) ⇌ decanoate (s_0600) | cytoplasm | - | FAT1 | -
fatty acid transport | palmitoleate (s_1293) ⇌ palmitoleate (s_1298) | cytoplasm | - | FAT1 | -
fatty acid transport | octanoate (s_1248) ⇌ octanoate (s_1253) | cytoplasm | - | - | -
glyoxylate transport | glyoxylate (s_0779) ⇌ glyoxylate (s_0781) | cytoplasm | - | - | -
H+ diffusion | H+ (s_0794) ⇌ H+ (s_0801) | cytoplasm | - | - | -
L-erythro-4-hydroxyglutamate transport | erythro-4-hydroxy-L-glutamic acid (s_0677) ⇌ erythro-4-hydroxy-L-glutamic acid (s_0679) | cytoplasm | - | - | -
NMN transport | NMN (s_1224) ⇌ NMN (s_1228) | cytoplasm | - | - | -
O2 transport | oxygen (s_1275) ⇌ oxygen (s_1279) | cytoplasm | - | - | -
oxidized thioredoxin transport | TRX1 disulphide (s_1620) ⇌ TRX1 disulphide (s_1623) | cytoplasm | - | - | -
reduced thioredoxin transport | TRX1 (s_1616) ⇌ TRX1 (s_1619) | cytoplasm | - | - | -
tyrosine transport | L-tyrosine (s_1051) ⇌ L-tyrosine (s_1054) | cytoplasm | - | - | -
water diffusion | H2O (s_0803) ⇌ H2O (s_0809) | cytoplasm | - | - | -
fatty acyl-CoA transport via ABC system (C26:0) | ATP + H2O + hexacosanoyl-CoA → ADP + H+ + hexacosanoyl-CoA + phosphate | cytoplasm | - | PXA2 and PXA1 | -
butyrate (n-C4:0) transport, cytoplasm-peroxisome | butyrate (s_2828) ⇌ butyrate (s_2882) | cytoplasm | - | - | -
hexanoate (n-C6:0) transport, cytoplasm-peroxisome | hexanoate (s_2829) ⇌ hexanoate (s_2883) | cytoplasm | - | - | -
3-(4-hydroxyphenyl)pyruvate transport | 3-(4-hydroxyphenyl)pyruvate (s_0204) + H+ (s_0794) ⇌ 3-(4-hydroxyphenyl)pyruvate (s_0206) + H+ (s_0801) | cytoplasm | - | - | -
propionate transport, cytosol | propionate (s_4251) ⇌ propionate (s_4250) | cytoplasm | - | - | -
citrate/isocitrate antiport | citrate (s_0522) + isocitrate (s_0942) ⇌ citrate (s_0525) + isocitrate (s_0940) | cytoplasm | - | - | -
citrate/malate antiport | (S)-malate (s_0066) + citrate (s_0525) ⇌ (S)-malate (s_0069) + citrate (s_0522) | cytoplasm | - | - | -
malate/oxaloacetate shuttle | (S)-malate (s_0069) + oxaloacetate (s_1271) ⇌ (S)-malate (s_0066) + oxaloacetate (s_1274) | cytoplasm | - | - | -

Genes: FAT1, PXA2, PXA1

Subsystem: Transport [c, p]